Unified Creole Potato Metabolic Model (oquinterol/GEMs-Phureja-Creole): oxygenic photosynthesis
Organism: an organism or community that the file does not name
5 reactions and 26 genes.
The model file names no subsystems; reactions are grouped by the subsystem or pathway that their identifiers have in BiGG, VMH, KEGG or MetaCyc, so a group may be only a fragment of its pathway.

reaction | equation | compartment | EC | gene rule | PMID
rxn17196_c0: NADP+:ferredoxin oxidoreductase | NADP + H+ + 2 Reduced-ferredoxins <-> NADPH + 2 Oxidized-ferredoxins | cytosol | 1.18.1.2 | g103699.t1 or g106430.t1 or g27559.t1 or g28619.t1 or g29332.t1 or g30422.t1 or g33135.t1 | -
rxn17196_d0: NADP+:ferredoxin oxidoreductase | NADP + H+ + 2 Reduced-ferredoxins <-> NADPH + 2 Oxidized-ferredoxins | d0 | 1.18.1.2 | g103699.t1 or g106430.t1 or g27559.t1 or g28619.t1 or g29332.t1 or g30422.t1 or g33135.t1 | -
rxn20595_c0: cytochrome b6/ complex | 2 Oxidized-Plastocyanins + (all-E)-2,3-dimethyl-5-(3,7,11,15,19,23,27,31,35-nonamethyl-2,6,10,14,18,22,26,30,34-hexatricontanonaenyl)-1,4-benzenediol <-> 2 H+ + (all-E)-2,3-dimethyl-5-(3,7,11,15,19,23,27,31,35-nonamethyl-2,6,10,14,18,22,26,30,34-hexatricontanonaenyl)-2,5-cyclohexadiene-1-4-dione + 2 Plastocyanin-Reduced | cytosol | 1.10.9.1, 1.10.99.1 | PETC [g202254.t1] or PETC [g203658.t1] | -
rxn20595_d0: cytochrome b6/ complex | 2 Oxidized-Plastocyanins + (all-E)-2,3-dimethyl-5-(3,7,11,15,19,23,27,31,35-nonamethyl-2,6,10,14,18,22,26,30,34-hexatricontanonaenyl)-1,4-benzenediol <-> 2 H+ + (all-E)-2,3-dimethyl-5-(3,7,11,15,19,23,27,31,35-nonamethyl-2,6,10,14,18,22,26,30,34-hexatricontanonaenyl)-2,5-cyclohexadiene-1-4-dione + 2 Plastocyanin-Reduced | d0 | 1.10.9.1, 1.10.99.1 | PETC [g202254.t1] or PETC [g203658.t1] | -
rxn20632_d0: H2O:plastoquinone reductase (light-dependent) | 2 H2O + 4 hn + 2 (all-E)-2,3-dimethyl-5-(3,7,11,15,19,23,27,31,35-nonamethyl-2,6,10,14,18,22,26,30,34-hexatricontanonaenyl)-2,5-cyclohexadiene-1-4-dione <-> O2 + 2 (all-E)-2,3-dimethyl-5-(3,7,11,15,19,23,27,31,35-nonamethyl-2,6,10,14,18,22,26,30,34-hexatricontanonaenyl)-1,4-benzenediol | d0 | 1.10.3.9 | psbA [g13144.t1] or psbD [g134433.t1] or psbD [g136440.t1] or psbD [g139214.t1] or g145973.t1 or g146130.t1 or psbA [g154208.t1] or g191353.t1 or g191366.t1 or psbD [g3926.t1] or g41095.t1 or g42058.t1 or g42060.t1 or g42091.t1 or g68795.t1 or g68796.t1 or g8866.t1 or g8872.t1 or g9120.t1 or g9127.t1 or psbA [g93564.t1] or psbA [g93568.t1] or g98209.t1 or g99421.t1 | -

Genes: g103699.t1, g106430.t1, g27559.t1, g28619.t1, g29332.t1, g30422.t1, g33135.t1, PETC, psbA, psbD, g145973.t1, g146130.t1, g191353.t1, g191366.t1, g41095.t1, g42058.t1, g42060.t1, g42091.t1, g68795.t1, g68796.t1, g8866.t1, g8872.t1, g9120.t1, g9127.t1, g98209.t1, g99421.t1